Basal transcription factors - Methanothermobacter sp. MT-2
KEGG pathway metz03022
Organism: Methanothermobacter sp. MT-2 (Prokaryotes > Archaea > Methanobacteriota > Methanothermobacter)
Genes are placed on KEGG's reference pathway by orthology. The organism may not use every step.
Class: Genetic Information Processing > Transcription

Genes:
* METMT2_0952: transcription initiation factor IIB [K03124]
* METMT2_1467: TATA-box binding protein [K03120]
* METMT2_1499: transcription initiation factor IIE, alpha subunit [K03136]
